Phospholipid Biosynthesis CL(15:0/15:0/15:1(11Z)/25:1(9Z)) (PW760639)

Organism: Escherichia coli
Category: Metabolic

Summary:
Phospholipids are membrane components in E. coli. The major phospholipids of E. coli are phosphatidylethanolamine, phosphatidylglycerol and cardiolipin. All phospholipids contain sn-glycerol-3-phosphate esterified with fatty acids at the sn-1 and sn-2 positions. The reaction starts from a glycerone phosphate (dihydroxyacetone phosphate) produced in glycolysis. The glycerone phosphate is transformed to a sn-glycerol 3-phosphate (glycerol 3 phosphate) by NADPH driven glycerol-3-phosphate dehydrogenase. Sn-glycerol 3-phosphate is transformed to a 1-acyl-sn-glycerol 3-phosphate(1-oleyl-2-lyso-phosphatidate , 1-palmitoylglycerol 3-phosphate , 1-stearoyl-sn-glycerol 3-phosphate). This can be achieve by a sn-glycerol-3-phosphate 1-0-acyltransferase that interacts either with a long-chain acyl-CoA or with an acyl-[acp]. The 1-acyl-sn-glycerol 3-phosphate is transformed into a 1,2-diacyl-sn-glycerol 3-phosphate through a 1-acylglycerol-3-phosphate O-acyltransferase. This compound is then converted into a CPD-diacylglycerol through a CTP (phosphatidate cytididyltransferase. CPD-diacylglycerol can be transformed either to a L-1-phosphatidylserine or a L-1-phosphatidylglycerol-phosphate through a phosphatidylserine synthase or a phosphatidylglycerophosphate synthase respectively. The L-1-phosphatidylserine transforms into L-1-phosphatidylethanolamine through a phosphatidylserine decarboxylase, o the other hand L-1-phosphatidylglycerol-phosphate gets transformed into a L-1-phosphatidyl-glycerol through a phosphatidylglycerophosphatase. These 2 products combines produce a cardiolipin and a ethanolamine. The L-1 phosphatidyl-glycerol can also interact with cardiolipin synthase resulting in a glycerol and a cardiolipin.

Reactions among these elements:
1. DG(15:0/15:0/0:0) + Hydrogen Ion + Cytidine triphosphate => CDP-DG(15:0/15:0) + Pyrophosphate; enzyme: CDP-diglyceride synthetase (cdsA)
2. CDP-DG(15:0/15:0) + L-Serine => Cytidine monophosphate + Hydrogen Ion + PS(15:0/15:0); enzyme: phosphatidylserine synthase (pssA)
3. PS(15:0/15:0) + Hydrogen Ion => Carbon dioxide + PE(15:0/15:0); enzyme: phosphatidylserine decarboxylase (psd)
4. Dihydroxyacetone phosphate + Hydrogen Ion + NADPH => NADP + Glycerol 3-phosphate; enzyme: glycerol-3-phosphate dehydrogenase (aerobic) (gpsA)
5. CDP-DG(15:0/15:0) + Glycerol 3-phosphate => PGP(15:0/15:0) + Hydrogen Ion + Cytidine monophosphate; enzyme: CDP-diacylglycerol--glycerol-3-phosphate 3-phosphatidyltransferase, phosphatidylglycerophosphate synthase (pgsA)
6. PGP(15:0/15:0) + Water => PG(15:0/15:0) + Phosphate; enzyme: phosphatidylglycerophosphatase  (pgpB, pgpA)
7. Pentadecanoyl-CoA + Glycerol 3-phosphate => Coenzyme A + LysoPA(15:0/0:0); enzyme: Glycerol-3-phosphate acyltransferase, glycerol-3-phosphate acyltransferase (plsB)

Proteins:
Glycerol-3-phosphate dehydrogenase [NAD(P)+] (gpsA, P0A6S7); Glycerol-3-phosphate acyltransferase (plsB, P0A7A7); 1-acyl-sn-glycerol-3-phosphate acyltransferase (plsC, P26647); Phosphatidate cytidylyltransferase (cdsA, P0ABG1); CDP-diacylglycerol--serine O-phosphatidyltransferase (pssA, P23830); Phosphatidylserine decarboxylase proenzyme (psd, P0A8K1); CDP-diacylglycerol--glycerol-3-phosphate 3-phosphatidyltransferase (pgsA, P0ABF8); Phosphatidylglycerophosphatase B (pgpB, P0A924); Phosphatidylglycerophosphatase A (pgpA, P18200); Cardiolipin synthase C (clsC, P75919)

Metabolites:
CDP-DG(15:0/15:0); Cytidine monophosphate; Cytidine triphosphate; DG(15:0/15:0/0:0); Dihydroxyacetone phosphate; Ethanolamine; Glycerol 3-phosphate; L-Serine; LysoPA(15:0/0:0); NADP; NADPH; PE(15:0/15:0); Pentadecanoyl-CoA; PG(15:0/15:0); PGP(15:0/15:0); PS(15:0/15:0)

References:
PMID 26443744